Alanine and Aspartate Metabolism in Achromobacter xylosoxidans
Subsystem of Achromobacter xylosoxidans GCA_022488545.1 (cristalzucsd/Achromobacter_xylosoxidans), a genome-scale metabolic model of Achromobacter xylosoxidans. It holds 9 reactions and 8 genes.
The model file names no subsystems; reactions are grouped by the subsystem or pathway that their identifiers have in BiGG, VMH, KEGG or MetaCyc, so a group may be only a fragment of its pathway.

1. Alanine racemase (ALAR), EC 5.1.1.1
   L-Alanine ⇌ D-Alanine  (cytoplasm)
   Genes: G_MCH4579512__46__1 [MCH4579512.1] or G_MCH4578590__46__1 [MCH4578590.1]

2. D-Amino acid dehydrogenase (DAAD), EC 1.4.99.1
   H2O + D-Alanine + FAD → FADH2 + Ammonium + Pyruvate  (cytoplasm)
   Genes: G_MCH4581103__46__1 [MCH4581103.1]

3. L-alanine transaminase (ALATA_L), EC 2.6.1.2
   2-Oxoglutarate + L-Alanine ⇌ L-Glutamate + Pyruvate  (cytoplasm)
   Genes: G_MCH4584031__46__1 [MCH4584031.1]

4. Aspartate transaminase (ASPTA), EC 2.6.1.1
   2-Oxoglutarate + L-Aspartate ⇌ L-Glutamate + Oxaloacetate  (cytoplasm)
   Genes: G_MCH4583479__46__1 [MCH4583479.1] or G_MCH4583479__46__1 [MCH4583479.1]

5. L-asparaginase (ASNNpp), EC 3.5.1.38, 3.5.5.4, 3.5.1.1
   H2O + L-Asparagine → Ammonium + L-Aspartate  (periplasm)
   Genes: G_MCH4579701__46__1 [MCH4579701.1]

6. L-asparaginase (ASNN), EC 3.5.1.38, 3.5.5.4, 3.5.1.1
   H2O + L-Asparagine → L-Aspartate + Ammonium  (cytoplasm)
   Genes: G_MCH4579701__46__1 [MCH4579701.1]

7. Asparagine synthetase (ASNS2), EC 6.3.1.1, 6.3.5.4
   L-Aspartate + Ammonium + ATP → H+ + Diphosphate + AMP + L-Asparagine  (cytoplasm)
   Genes: G_MCH4578251__46__1 [MCH4578251.1]

8. Asparagine synthase (glutamine-hydrolysing) (ASNS1), EC 6.3.5.4
   L-Aspartate + ATP + L-Glutamine + H2O → H+ + Diphosphate + L-Glutamate + AMP + L-Asparagine  (cytoplasm)
   Genes: G_MCH4578251__46__1 [MCH4578251.1]

9. L-aspartase (ASPT), EC 4.3.1.1
   L-Aspartate → Ammonium + Fumarate  (cytoplasm)
   Genes: G_MCH4583345__46__1 [MCH4583345.1]